One subsystem of iJN739 (federatedcloud/DouglasMetabolicModels), a genome-scale metabolic model of an organism or community that the file does not name: 3 reactions and 2 genes.

1. phosphoribosylpyrophosphate synthetase, EC 2.7.6.1
   ATP + alpha D Ribose 5 phosphate <=> H + AMP + 5 Phospho alpha D ribose 1 diphosphate  (cytoplasm)
   Genes: Pput_0756
   Evidence: PMID 18793442

2. ribose 1 phosphokinase
   ATP + alpha-D-Ribose 1-phosphate => H + ADP + D Ribose 1 5 bisphosphate  (cytoplasm)

3. ribose 1 5 bisphosphokinase, EC 2.7.4.23
   ATP + D Ribose 1 5 bisphosphate => ADP + 5 Phospho alpha D ribose 1 diphosphate  (cytoplasm)
   Genes: Pput_1446
   Evidence: PMID 18793442

Subsystem: Ribose Metabolism